gapfilled_cpd00003_c0 (C-CoMP-STC/GEM-mit1002): Fatty Acid Degradation
Organism: an organism or community that the file does not name
12 reactions and 17 genes.
The model file names no subsystems; reactions are grouped by the subsystem or pathway that their identifiers have in BiGG, VMH, KEGG or MetaCyc, so a group may be only a fragment of its pathway.

- FAD + H+ + Octanoyl-CoA <-> FADH2 + (2E)-Octenoyl-CoA in the cytosol. Octanoyl-CoA:oxygen 2-oxidoreductase (EC 1.3.3.6, 1.3.99.-, 1.3.99.13), encoded by 2137 or 2784 or 1683 or 2233 or 2818 or 81.
- NAD + (S)-3-Hydroxybutyryl-CoA <-> NADH + H+ + Acetoacetyl-CoA in the cytosol. (S)-3-Hydroxybutanoyl-CoA:NAD+ oxidoreductase (EC 1.1.1.211, 1.1.1.35), encoded by 1681 or 1248 or 555 or 1273 or 555 or 2174 or 1681 or 1248 or 2481.
- 2 Acetyl-CoA <-> CoA + Acetoacetyl-CoA in the cytosol. Acetyl-CoA:acetyl-CoA C-acetyltransferase (EC 2.3.1.9), encoded by 1607 or 1682 or 554 or 1247 or 1682.
- FAD + H+ + Lauroyl-CoA <-> FADH2 + (2E)-Dodecenoyl-CoA in the cytosol. Lauroyl-CoA:(acceptor) 2,3-oxidoreductase (EC 1.3.3.6, 1.3.99.-, 1.3.99.13), encoded by 2784 or 1683 or 2233 or 2818 or 81.
- FAD + H+ + Decanoyl-CoA <-> FADH2 + (2E)-Decenoyl-CoA in the cytosol. Decanoyl-CoA:(acceptor) 2,3-oxidoreductase (EC 1.3.3.6, 1.3.99.-, 1.3.99.13), encoded by 2137 or 2784 or 1683 or 2233 or 2818 or 81.
- FAD + H+ + Glutaryl-CoA -> CO2 + Crotonyl-CoA + FADH2 in the cytosol. Glutaryl-CoA:(acceptor) 2,3-oxidoreductase (decarboxylating) (EC 1.3.99.7), encoded by 2784 or 1683 or 2233 or 2818 or 81.
- Crotonyl-CoA + FADH2 -> FAD + H+ + Butyryl-CoA in the cytosol. Butanoyl-CoA:oxygen 2-oxidoreductase (EC 1.3.3.6, 1.3.8.1, 1.3.99.-), encoded by 2784 or 1683 or 2233 or 2818 or 81 or 702.
- (S)-3-Hydroxybutyryl-CoA <-> H2O + Crotonyl-CoA in the cytosol. (S)-3-Hydroxybutanoyl-CoA hydro-lyase (EC 4.2.1.-, 4.2.1.17, 4.2.1.55), encoded by 1273 or 555 or 2174 or 1681 or 1248 or 2481.
- FAD + H+ + Myristoyl-CoA <-> FADH2 + (2E)-Tetradecenoyl-CoA in the cytosol. Tetradecanoyl-CoA:(acceptor) 2,3-oxidoreductase (EC 1.3.3.6, 1.3.99.-, 1.3.99.13), encoded by 2137 or 2784 or 1683 or 2233 or 2818 or 81.
- (S)-3-Hydroxybutyryl-CoA <-> (R)-3-Hydroxybutanoyl-CoA in the cytosol. (S)-3-Hydroxybutanoyl-CoA 3-epimerase (EC 5.1.2.3), encoded by 1681 or 1248 or 555.
- FAD + H+ + Palmitoyl-CoA <-> FADH2 + (2E)-Hexadecenoyl-CoA in the cytosol. Palmitoyl-CoA:oxygen 2-oxidoreductase (EC 1.3.3.6, 1.3.8.9, 1.3.99.-), encoded by 2137 or 2784 or 1683 or 2233 or 2818 or 81.
- FAD + H+ + Hexanoyl-CoA <-> FADH2 + (2E)-Hexenoyl-CoA in the cytosol. Hexanoyl-CoA:(acceptor) 2,3-oxidoreductase (EC 1.3.3.6, 1.3.8.1, 1.3.99.-), encoded by 2137 or 2784 or 1683 or 2233 or 2818 or 81 or 702.

Genes: 2137, 2784, 1683, 2233, 2818, 81, 1681, 1248, 555, 1273, 2174, 2481, 1607, 1682, 554, 1247, 702